Tryptophan metabolism in Lactobacillus taiwanensis
Subsystem of Lactobacillus taiwanensis strain 107q (Tjmoutinho/Lactobacillus), a genome-scale metabolic model of Lactobacillus taiwanensis. It holds 5 reactions and 2 genes.
The model file names no subsystems; reactions are grouped by the subsystem or pathway that their identifiers have in BiGG, VMH, KEGG or MetaCyc, so a group may be only a fragment of its pathway.

- CO2 + 5-Hydroxykynurenamine <-> H+ + 5-Hydroxykynurenine in the cytosol. 5-Hydroxykynurenamine decarboxy-lyase (EC 4.1.1.28), encoded by 508451_._22_._peg_._2198.
- L-Tryptophan + H+ -> CO2 + Tryptamine in the cytosol. L-Tryptophan decarboxy-lyase (EC 4.1.1.105, 4.1.1.28), encoded by 508451_._22_._peg_._2198.
- H2O + NADP + 5-(2'-Formylethyl)-4,6-dihydroxypicolinate <-> NADPH + 2 H+ + 5-(2'-Carboxyethyl)-4,6-dihydroxypicolinate in the cytosol. rxn03366 (EC 1.2.1.-), encoded by 508451_._22_._peg_._1320.
- H2O + NAD + 5-(2'-Formylethyl)-4,6-dihydroxypicolinate <-> NADH + 2 H+ + 5-(2'-Carboxyethyl)-4,6-dihydroxypicolinate in the cytosol. rxn03365 (EC 1.2.1.-), encoded by 508451_._22_._peg_._1320.
- H+ + 5-Hydroxy-L-tryptophan <-> CO2 + Serotonin in the cytosol. 5-Hydroxy-L-tryptophan decarboxy-lyase (EC 4.1.1.28), encoded by 508451_._22_._peg_._2198.

Genes: 508451_._22_._peg_._2198, 508451_._22_._peg_._1320